One subsystem of SRR9275562.asm1 (Gibbons-Lab/2021_microbiome_course_data), a genome-scale metabolic model of an organism or community that the file does not name: 8 reactions and 8 genes.
The model file names no subsystems; reactions are grouped by the subsystem or pathway that their identifiers have in BiGG, VMH, KEGG or MetaCyc, so a group may be only a fragment of its pathway.

reaction | equation | compartment | EC | gene rule | PMID
CHOLD3 | Choline + NADP+ → Betaine aldehyde + H+ + NADPH | cytosol | - | k141_11_6 or k141_18_90 | -
BEF | Betaine aldehyde + FAD + H2O → FADH2 + Glycine betaine + H+ | cytosol | - | - | -
DABAAT | L-2,4-Diaminobutanoate + 2-Oxoglutarate + H+ → L-Aspartate 4-semialdehyde + L-Glutamate | cytosol | 2.6.1.76 | k141_50_32 | -
Glycine-cleavage complex | Glycine + H+ + Lipoylprotein S2X → S Aminomethyldihydrolipoylprotein CH6NS2X + CO2 | cytosol | 1.4.4.2 | k141_44_22 or (k141_19_26 and k141_44_22) | -
2-Oxobutanoate dehydrogenase, cytosolic | 2-Oxobutanoate + CoA + NAD+ → CO2 + NADH + Propanoyl-CoA | cytosol | - | k141_19_26 or k141_67_8 | -
SERDA | L-Serine → 2-aminoprop-2-enoate + H2O + H+ | cytosol | - | k141_67_65 | -
APDH | 2-aminoprop-2-enoate + H2O + H+ → Ammonium + Pyruvate | cytosol | - | - | -
L-serine ammonia-lyase | L-Serine → H+ + Ammonia + Pyruvate | cytosol | 4.3.1.15, 4.3.1.17, 4.3.1.19 | k141_43_2 | -

Subsystem: Glycine, serine and threonine metabolism